Pathway: Fatty acid metabolism - Rhizobium brockwellii
KEGG pathway rbw01212
Organism: Rhizobium brockwellii (Prokaryotes > Bacteria > Alphaproteobacteria > Rhizobium)
Projected from a reference pathway through KEGG orthologs, so not all of it need apply to this organism.
Class: Pathway map

[Fatty acid biosynthesis, elongation (module M00083, complete in this genome)]
1. Acetyl-[acyl-carrier protein] + Malonyl-[acyl-carrier protein] => Acetoacetyl-[acp]. Acetyl-[acyl-carrier protein] + Malonyl-[acyl-carrier protein] <=> Acetoacetyl-[acp] + CO2 + Acyl-carrier protein (R04355, EC 2.3.1.179, 2.3.1.41). Catalysed by 3-oxoacyl-[acyl-carrier-protein] synthase I: fabB (RLCC275e_22505); 3-oxoacyl-[acyl-carrier-protein] synthase II: fabF (RLCC275e_06075), fabF (RLCC275e_09945), RLCC275e_12020, RLCC275e_12025.
2. Acetoacetyl-[acp] => (3R)-3-Hydroxybutanoyl-[acyl-carrier protein]. (3R)-3-Hydroxybutanoyl-[acyl-carrier protein] + NADP+ <=> Acetoacetyl-[acp] + NADPH + H+ (R04533, EC 1.1.1.100). Catalysed by 3-oxoacyl-[acyl-carrier protein] reductase: RLCC275e_04000, RLCC275e_05525, fabG (RLCC275e_06065), RLCC275e_17300, RLCC275e_18200, RLCC275e_20175, RLCC275e_26230, RLCC275e_29160, RLCC275e_31100, RLCC275e_34205.
3. (3R)-3-Hydroxybutanoyl-[acyl-carrier protein] => But-2-enoyl-[acyl-carrier protein]. (3R)-3-Hydroxybutanoyl-[acyl-carrier protein] <=> But-2-enoyl-[acyl-carrier protein] + H2O (R04428, EC 4.2.1.59). Catalysed by 3-hydroxyacyl-[acyl-carrier protein] dehydratase / trans-2-decenoyl-[acyl-carrier protein] isomerase: fabA (RLCC275e_22500); 3-hydroxyacyl-[acyl-carrier-protein] dehydratase: fabZ (RLCC275e_09150), RLCC275e_12030.
4. But-2-enoyl-[acyl-carrier protein] => Butyryl-[acp]. Butyryl-[acp] + NAD+ <=> But-2-enoyl-[acyl-carrier protein] + NADH + H+ (R04429, EC 1.3.1.9). Catalysed by enoyl-[acyl-carrier protein] reductase I: fabI (RLCC275e_03085), fabI (RLCC275e_22510). Alternatively: Butyryl-[acp] + NADP+ <=> But-2-enoyl-[acyl-carrier protein] + NADPH + H+ (R04430, EC 1.3.1.10). Catalysed by enoyl-[acyl-carrier protein] reductase I: fabI.
5. Butyryl-[acp] + Malonyl-[acyl-carrier protein] => 3-Oxohexanoyl-[acp]. Butyryl-[acp] + Malonyl-[acyl-carrier protein] <=> 3-Oxohexanoyl-[acp] + CO2 + Acyl-carrier protein (R04952, EC 2.3.1.179, 2.3.1.41). Catalysed by 3-oxoacyl-[acyl-carrier-protein] synthase I: fabB; 3-oxoacyl-[acyl-carrier-protein] synthase II: fabF, RLCC275e_12020, RLCC275e_12025.
6. 3-Oxohexanoyl-[acp] => (3R)-3-Hydroxyhexanoyl-[acyl-carrier protein]. (3R)-3-Hydroxyhexanoyl-[acyl-carrier protein] + NADP+ <=> 3-Oxohexanoyl-[acp] + NADPH + H+ (R04953, EC 1.1.1.100). Catalysed by 3-oxoacyl-[acyl-carrier protein] reductase: RLCC275e_04000, RLCC275e_05525, fabG, RLCC275e_17300, RLCC275e_18200, RLCC275e_20175, RLCC275e_26230, RLCC275e_29160, RLCC275e_31100, RLCC275e_34205.
7. (3R)-3-Hydroxyhexanoyl-[acyl-carrier protein] => trans-Hex-2-enoyl-[acp]. (3R)-3-Hydroxyhexanoyl-[acyl-carrier protein] <=> trans-Hex-2-enoyl-[acp] + H2O (R04954, EC 4.2.1.59). Catalysed by 3-hydroxyacyl-[acyl-carrier protein] dehydratase / trans-2-decenoyl-[acyl-carrier protein] isomerase: fabA; 3-hydroxyacyl-[acyl-carrier-protein] dehydratase: fabZ, RLCC275e_12030.
8. trans-Hex-2-enoyl-[acp] => Hexanoyl-[acp]. Hexanoyl-[acp] + NAD+ <=> trans-Hex-2-enoyl-[acp] + NADH + H+ (R04955, EC 1.3.1.9). Catalysed by enoyl-[acyl-carrier protein] reductase I: fabI. Alternatively: Hexanoyl-[acp] + NADP+ <=> trans-Hex-2-enoyl-[acp] + NADPH + H+ (R04956, EC 1.3.1.10). Catalysed by enoyl-[acyl-carrier protein] reductase I: fabI.
9. Hexanoyl-[acp] + Malonyl-[acyl-carrier protein] => 3-Oxooctanoyl-[acp]. Hexanoyl-[acp] + Malonyl-[acyl-carrier protein] <=> 3-Oxooctanoyl-[acp] + CO2 + Acyl-carrier protein (R04957, EC 2.3.1.179, 2.3.1.41). Catalysed by 3-oxoacyl-[acyl-carrier-protein] synthase I: fabB; 3-oxoacyl-[acyl-carrier-protein] synthase II: fabF, RLCC275e_12020, RLCC275e_12025.
10. 3-Oxooctanoyl-[acp] => (3R)-3-Hydroxyoctanoyl-[acyl-carrier protein]. (3R)-3-Hydroxyoctanoyl-[acyl-carrier protein] + NADP+ <=> 3-Oxooctanoyl-[acp] + NADPH + H+ (R04536, EC 1.1.1.100). Catalysed by 3-oxoacyl-[acyl-carrier protein] reductase: RLCC275e_04000, RLCC275e_05525, fabG, RLCC275e_17300, RLCC275e_18200, RLCC275e_20175, RLCC275e_26230, RLCC275e_29160, RLCC275e_31100, RLCC275e_34205.
11. (3R)-3-Hydroxyoctanoyl-[acyl-carrier protein] => trans-Oct-2-enoyl-[acp]. (3R)-3-Hydroxyoctanoyl-[acyl-carrier protein] <=> trans-Oct-2-enoyl-[acp] + H2O (R04537, EC 4.2.1.59). Catalysed by 3-hydroxyacyl-[acyl-carrier protein] dehydratase / trans-2-decenoyl-[acyl-carrier protein] isomerase: fabA; 3-hydroxyacyl-[acyl-carrier-protein] dehydratase: fabZ, RLCC275e_12030.
12. trans-Oct-2-enoyl-[acp] => Octanoyl-[acp]. Octanoyl-[acp] + NAD+ <=> trans-Oct-2-enoyl-[acp] + NADH + H+ (R04958, EC 1.3.1.9). Catalysed by enoyl-[acyl-carrier protein] reductase I: fabI. Alternatively: Octanoyl-[acp] + NADP+ <=> trans-Oct-2-enoyl-[acp] + NADPH + H+ (R04959, EC 1.3.1.10). Catalysed by enoyl-[acyl-carrier protein] reductase I: fabI.
13. Octanoyl-[acp] + Malonyl-[acyl-carrier protein] => 3-Oxodecanoyl-[acp]. Octanoyl-[acp] + Malonyl-[acyl-carrier protein] <=> 3-Oxodecanoyl-[acp] + CO2 + Acyl-carrier protein (R04960, EC 2.3.1.179, 2.3.1.41). Catalysed by 3-oxoacyl-[acyl-carrier-protein] synthase I: fabB; 3-oxoacyl-[acyl-carrier-protein] synthase II: fabF, RLCC275e_12020, RLCC275e_12025.
14. 3-Oxodecanoyl-[acp] => (3R)-3-Hydroxydecanoyl-[acyl-carrier protein]. (3R)-3-Hydroxydecanoyl-[acyl-carrier protein] + NADP+ <=> 3-Oxodecanoyl-[acp] + NADPH (R04534, EC 1.1.1.100). Catalysed by 3-oxoacyl-[acyl-carrier protein] reductase: RLCC275e_04000, RLCC275e_05525, fabG, RLCC275e_17300, RLCC275e_18200, RLCC275e_20175, RLCC275e_26230, RLCC275e_29160, RLCC275e_31100, RLCC275e_34205.
15. (3R)-3-Hydroxydecanoyl-[acyl-carrier protein] => trans-Dec-2-enoyl-[acp]. (3R)-3-Hydroxydecanoyl-[acyl-carrier protein] <=> trans-Dec-2-enoyl-[acp] + H2O (R04535, EC 4.2.1.59). Catalysed by 3-hydroxyacyl-[acyl-carrier protein] dehydratase / trans-2-decenoyl-[acyl-carrier protein] isomerase: fabA; 3-hydroxyacyl-[acyl-carrier-protein] dehydratase: fabZ, RLCC275e_12030.
16. trans-Dec-2-enoyl-[acp] => Decanoyl-[acp]. Decanoyl-[acp] + NAD+ <=> trans-Dec-2-enoyl-[acp] + NADH + H+ (R04961, EC 1.3.1.9). Catalysed by enoyl-[acyl-carrier protein] reductase I: fabI. Alternatively: Decanoyl-[acp] + NADP+ <=> trans-Dec-2-enoyl-[acp] + NADPH + H+ (R04962, EC 1.3.1.10). Catalysed by enoyl-[acyl-carrier protein] reductase I: fabI.
17. Decanoyl-[acp] + Malonyl-[acyl-carrier protein] => 3-Oxododecanoyl-[acp]. Decanoyl-[acp] + Malonyl-[acyl-carrier protein] <=> 3-Oxododecanoyl-[acp] + CO2 + Acyl-carrier protein (R04963, EC 2.3.1.179, 2.3.1.41). Catalysed by 3-oxoacyl-[acyl-carrier-protein] synthase I: fabB; 3-oxoacyl-[acyl-carrier-protein] synthase II: fabF, RLCC275e_12020, RLCC275e_12025.
18. 3-Oxododecanoyl-[acp] => (3R)-3-Hydroxydodecanoyl-[acyl-carrier protein]. (3R)-3-Hydroxydodecanoyl-[acyl-carrier protein] + NADP+ <=> 3-Oxododecanoyl-[acp] + NADPH + H+ (R04964, EC 1.1.1.100). Catalysed by 3-oxoacyl-[acyl-carrier protein] reductase: RLCC275e_04000, RLCC275e_05525, fabG, RLCC275e_17300, RLCC275e_18200, RLCC275e_20175, RLCC275e_26230, RLCC275e_29160, RLCC275e_31100, RLCC275e_34205.
19. (3R)-3-Hydroxydodecanoyl-[acyl-carrier protein] => trans-Dodec-2-enoyl-[acp]. (3R)-3-Hydroxydodecanoyl-[acyl-carrier protein] <=> trans-Dodec-2-enoyl-[acp] + H2O (R04965, EC 4.2.1.59). Catalysed by 3-hydroxyacyl-[acyl-carrier protein] dehydratase / trans-2-decenoyl-[acyl-carrier protein] isomerase: fabA; 3-hydroxyacyl-[acyl-carrier-protein] dehydratase: fabZ, RLCC275e_12030.
20. trans-Dodec-2-enoyl-[acp] => Dodecanoyl-[acyl-carrier protein]. Dodecanoyl-[acyl-carrier protein] + NAD+ <=> trans-Dodec-2-enoyl-[acp] + NADH + H+ (R04724, EC 1.3.1.9). Catalysed by enoyl-[acyl-carrier protein] reductase I: fabI. Alternatively: Dodecanoyl-[acyl-carrier protein] + NADP+ <=> trans-Dodec-2-enoyl-[acp] + NADPH + H+ (R04725, EC 1.3.1.10). Catalysed by enoyl-[acyl-carrier protein] reductase I: fabI.
21. Dodecanoyl-[acyl-carrier protein] + Malonyl-[acyl-carrier protein] => 3-Oxotetradecanoyl-[acp]. Dodecanoyl-[acyl-carrier protein] + Malonyl-[acyl-carrier protein] <=> 3-Oxotetradecanoyl-[acp] + CO2 + Acyl-carrier protein (R04726, EC 2.3.1.179, 2.3.1.41). Catalysed by 3-oxoacyl-[acyl-carrier-protein] synthase I: fabB; 3-oxoacyl-[acyl-carrier-protein] synthase II: fabF, RLCC275e_12020, RLCC275e_12025.
22. 3-Oxotetradecanoyl-[acp] => (3R)-3-Hydroxytetradecanoyl-[acyl-carrier protein]. (3R)-3-Hydroxytetradecanoyl-[acyl-carrier protein] + NADP+ <=> 3-Oxotetradecanoyl-[acp] + NADPH + H+ (R04566, EC 1.1.1.100). Catalysed by 3-oxoacyl-[acyl-carrier protein] reductase: RLCC275e_04000, RLCC275e_05525, fabG, RLCC275e_17300, RLCC275e_18200, RLCC275e_20175, RLCC275e_26230, RLCC275e_29160, RLCC275e_31100, RLCC275e_34205.
23. (3R)-3-Hydroxytetradecanoyl-[acyl-carrier protein] => trans-Tetradec-2-enoyl-[acp]. (3R)-3-Hydroxytetradecanoyl-[acyl-carrier protein] <=> trans-Tetradec-2-enoyl-[acp] + H2O (R04568, EC 4.2.1.59). Catalysed by 3-hydroxyacyl-[acyl-carrier protein] dehydratase / trans-2-decenoyl-[acyl-carrier protein] isomerase: fabA; 3-hydroxyacyl-[acyl-carrier-protein] dehydratase: fabZ, RLCC275e_12030.
24. trans-Tetradec-2-enoyl-[acp] => Tetradecanoyl-[acp]. Tetradecanoyl-[acp] + NAD+ <=> trans-Tetradec-2-enoyl-[acp] + NADH + H+ (R04966, EC 1.3.1.9). Catalysed by enoyl-[acyl-carrier protein] reductase I: fabI. Alternatively: Tetradecanoyl-[acp] + NADP+ <=> trans-Tetradec-2-enoyl-[acp] + NADPH + H+ (R04967, EC 1.3.1.10). Catalysed by enoyl-[acyl-carrier protein] reductase I: fabI.
25. Tetradecanoyl-[acp] + Malonyl-[acyl-carrier protein] => 3-Oxohexadecanoyl-[acp]. Tetradecanoyl-[acp] + Malonyl-[acyl-carrier protein] <=> 3-Oxohexadecanoyl-[acp] + CO2 + Acyl-carrier protein (R04968, EC 2.3.1.179, 2.3.1.41). Catalysed by 3-oxoacyl-[acyl-carrier-protein] synthase I: fabB; 3-oxoacyl-[acyl-carrier-protein] synthase II: fabF, RLCC275e_12020, RLCC275e_12025.
26. 3-Oxohexadecanoyl-[acp] => (3R)-3-Hydroxypalmitoyl-[acyl-carrier protein]. (3R)-3-Hydroxypalmitoyl-[acyl-carrier protein] + NADP+ <=> 3-Oxohexadecanoyl-[acp] + NADPH + H+ (R04543, EC 1.1.1.100). Catalysed by 3-oxoacyl-[acyl-carrier protein] reductase: RLCC275e_04000, RLCC275e_05525, fabG, RLCC275e_17300, RLCC275e_18200, RLCC275e_20175, RLCC275e_26230, RLCC275e_29160, RLCC275e_31100, RLCC275e_34205.
27. (3R)-3-Hydroxypalmitoyl-[acyl-carrier protein] => trans-Hexadec-2-enoyl-[acp]. (3R)-3-Hydroxypalmitoyl-[acyl-carrier protein] <=> trans-Hexadec-2-enoyl-[acp] + H2O (R04544, EC 4.2.1.59). Catalysed by 3-hydroxyacyl-[acyl-carrier protein] dehydratase / trans-2-decenoyl-[acyl-carrier protein] isomerase: fabA; 3-hydroxyacyl-[acyl-carrier-protein] dehydratase: fabZ, RLCC275e_12030.
28. trans-Hexadec-2-enoyl-[acp] => Hexadecanoyl-[acp]. Hexadecanoyl-[acp] + NAD+ <=> trans-Hexadec-2-enoyl-[acp] + NADH + H+ (R04969, EC 1.3.1.9). Catalysed by enoyl-[acyl-carrier protein] reductase I: fabI. Alternatively: Hexadecanoyl-[acp] + NADP+ <=> trans-Hexadec-2-enoyl-[acp] + NADPH + H+ (R04970, EC 1.3.1.10). Catalysed by enoyl-[acyl-carrier protein] reductase I: fabI.

[Fatty acid biosynthesis, initiation (module M00082, complete in this genome)]
1. Acetyl-CoA => Malonyl-CoA. ATP + Acetyl-CoA + HCO3- <=> ADP + Orthophosphate + Malonyl-CoA (R00742, EC 6.4.1.2). Catalysed by acetyl-CoA carboxylase, biotin carboxylase subunit: accC (RLCC275e_08855), accC (RLCC275e_32825); acetyl-CoA carboxylase carboxyl transferase subunit alpha: RLCC275e_19960; acetyl-CoA carboxylase carboxyl transferase subunit beta: RLCC275e_22000; acetyl-CoA carboxylase biotin carboxyl carrier protein: RLCC275e_08860, RLCC275e_32830.
2. Malonyl-CoA => Malonyl-[acyl-carrier protein]. Malonyl-CoA + Acyl-carrier protein <=> CoA + Malonyl-[acyl-carrier protein] (R01626, EC 2.3.1.39). Catalysed by [acyl-carrier-protein] S-malonyltransferase: fabD (RLCC275e_06060).
3. From the substrate of step 1: Acetyl-CoA => Acetyl-[acyl-carrier protein]. Reaction R01624. No gene is listed for this step.
4. Acetyl-[acyl-carrier protein] + Malonyl-[acyl-carrier protein] => Acetoacetyl-[acp]. Reaction R04355 (fabB, fabF, RLCC275e_12020, RLCC275e_12025), as in step 1 of module M00083.
- Alternative to steps 3-4: Acetyl-CoA + Malonyl-[acyl-carrier protein] => Acetoacetyl-[acp]. Acetyl-CoA + Malonyl-[acyl-carrier protein] <=> Acetoacetyl-[acp] + CoA + CO2 (R10707, EC 2.3.1.180). Catalysed by 3-oxoacyl-[acyl-carrier-protein] synthase III: RLCC275e_06500.

[beta-Oxidation (module M00087, partly present)]
1. Palmitoyl-CoA => trans-Hexadec-2-enoyl-CoA. Palmitoyl-CoA + FAD <=> trans-Hexadec-2-enoyl-CoA + FADH2 (R01279, EC 1.3.8.7). Catalysed by acyl-CoA dehydrogenase: RLCC275e_21195, RLCC275e_32495.
2. trans-Hexadec-2-enoyl-CoA <=> (S)-3-Hydroxyhexadecanoyl-CoA. (S)-3-Hydroxyhexadecanoyl-CoA <=> trans-Hexadec-2-enoyl-CoA + H2O (R04738, EC 4.2.1.17). Catalysed by enoyl-CoA hydratase: RLCC275e_23770; 3-hydroxyacyl-CoA dehydrogenase / enoyl-CoA hydratase / 3-hydroxybutyryl-CoA epimerase: RLCC275e_01080.
3. (S)-3-Hydroxyhexadecanoyl-CoA <=> 3-Oxopalmitoyl-CoA. (S)-3-Hydroxyhexadecanoyl-CoA + NAD+ <=> 3-Oxopalmitoyl-CoA + NADH + H+ (R04737, EC 1.1.1.35). Catalysed by 3-hydroxyacyl-CoA dehydrogenase / enoyl-CoA hydratase / 3-hydroxybutyryl-CoA epimerase: RLCC275e_01080.
4. 3-Oxopalmitoyl-CoA <=> Tetradecanoyl-CoA + Acetyl-CoA. Reaction R03991. No gene is listed for this step.
5. Tetradecanoyl-CoA => trans-Tetradec-2-enoyl-CoA. Tetradecanoyl-CoA + FAD <=> trans-Tetradec-2-enoyl-CoA + FADH2 (R03990, EC 1.3.8.7). Catalysed by acyl-CoA dehydrogenase: RLCC275e_21195, RLCC275e_32495.
6. trans-Tetradec-2-enoyl-CoA <=> (S)-3-Hydroxytetradecanoyl-CoA. (S)-3-Hydroxytetradecanoyl-CoA <=> trans-Tetradec-2-enoyl-CoA + H2O (R04740, EC 4.2.1.17). Catalysed by enoyl-CoA hydratase: RLCC275e_23770; 3-hydroxyacyl-CoA dehydrogenase / enoyl-CoA hydratase / 3-hydroxybutyryl-CoA epimerase: RLCC275e_01080.
7. (S)-3-Hydroxytetradecanoyl-CoA <=> 3-Oxotetradecanoyl-CoA. (S)-3-Hydroxytetradecanoyl-CoA + NAD+ <=> 3-Oxotetradecanoyl-CoA + NADH (R04739, EC 1.1.1.35). Catalysed by 3-hydroxyacyl-CoA dehydrogenase / enoyl-CoA hydratase / 3-hydroxybutyryl-CoA epimerase: RLCC275e_01080.
8. 3-Oxotetradecanoyl-CoA <=> Lauroyl-CoA + Acetyl-CoA. Reaction R03858. No gene is listed for this step.
9. Lauroyl-CoA => 2-trans-Dodecenoyl-CoA. Lauroyl-CoA + FAD <=> 2-trans-Dodecenoyl-CoA + FADH2 (R03857, EC 1.3.8.7). Catalysed by acyl-CoA dehydrogenase: RLCC275e_21195, RLCC275e_32495.
10. 2-trans-Dodecenoyl-CoA <=> (S)-3-Hydroxydodecanoyl-CoA. (S)-3-Hydroxydodecanoyl-CoA <=> 2-trans-Dodecenoyl-CoA + H2O (R04170, EC 4.2.1.17). Catalysed by enoyl-CoA hydratase: RLCC275e_23770; 3-hydroxyacyl-CoA dehydrogenase / enoyl-CoA hydratase / 3-hydroxybutyryl-CoA epimerase: RLCC275e_01080.
11. (S)-3-Hydroxydodecanoyl-CoA <=> 3-Oxododecanoyl-CoA. (S)-3-Hydroxydodecanoyl-CoA + NAD+ <=> 3-Oxododecanoyl-CoA + NADH + H+ (R04741, EC 1.1.1.35). Catalysed by 3-hydroxyacyl-CoA dehydrogenase / enoyl-CoA hydratase / 3-hydroxybutyryl-CoA epimerase: RLCC275e_01080.
12. 3-Oxododecanoyl-CoA <=> Decanoyl-CoA + Acetyl-CoA. Reaction R04742. No gene is listed for this step.
13. Decanoyl-CoA => trans-Dec-2-enoyl-CoA. Decanoyl-CoA + FAD <=> trans-Dec-2-enoyl-CoA + FADH2 (R04754, EC 1.3.8.7). Catalysed by acyl-CoA dehydrogenase: RLCC275e_21195, RLCC275e_32495.
14. trans-Dec-2-enoyl-CoA <=> (S)-Hydroxydecanoyl-CoA. (S)-Hydroxydecanoyl-CoA <=> trans-Dec-2-enoyl-CoA + H2O (R04744, EC 4.2.1.17). Catalysed by enoyl-CoA hydratase: RLCC275e_23770; 3-hydroxyacyl-CoA dehydrogenase / enoyl-CoA hydratase / 3-hydroxybutyryl-CoA epimerase: RLCC275e_01080.
15. (S)-Hydroxydecanoyl-CoA <=> 3-Oxodecanoyl-CoA. Reaction R04743. No gene is listed for this step.
16. 3-Oxodecanoyl-CoA <=> Octanoyl-CoA + Acetyl-CoA. Reaction R03778. No gene is listed for this step.
17. Octanoyl-CoA => trans-Oct-2-enoyl-CoA. Octanoyl-CoA + FAD <=> trans-Oct-2-enoyl-CoA + FADH2 (R03777, EC 1.3.8.7). Catalysed by acyl-CoA dehydrogenase: RLCC275e_21195, RLCC275e_32495.
18. trans-Oct-2-enoyl-CoA <=> (S)-3-Hydroxyoctanoyl-CoA. (S)-3-Hydroxyoctanoyl-CoA <=> trans-Oct-2-enoyl-CoA + H2O (R04746, EC 4.2.1.17). Catalysed by enoyl-CoA hydratase: RLCC275e_23770; 3-hydroxyacyl-CoA dehydrogenase / enoyl-CoA hydratase / 3-hydroxybutyryl-CoA epimerase: RLCC275e_01080.
19. (S)-3-Hydroxyoctanoyl-CoA <=> 3-Oxooctanoyl-CoA. (S)-3-Hydroxyoctanoyl-CoA + NAD+ <=> 3-Oxooctanoyl-CoA + NADH + H+ (R04745, EC 1.1.1.35). Catalysed by 3-hydroxyacyl-CoA dehydrogenase / enoyl-CoA hydratase / 3-hydroxybutyryl-CoA epimerase: RLCC275e_01080.
20. 3-Oxooctanoyl-CoA <=> Hexanoyl-CoA + Acetyl-CoA. Reaction R04747. No gene is listed for this step.
21. Hexanoyl-CoA => trans-Hex-2-enoyl-CoA. Hexanoyl-CoA + FAD <=> trans-Hex-2-enoyl-CoA + FADH2 (R04751, EC 1.3.8.1, 1.3.8.7). Catalysed by butyryl-CoA dehydrogenase: RLCC275e_32210; acyl-CoA dehydrogenase: RLCC275e_21195, RLCC275e_32495.
22. trans-Hex-2-enoyl-CoA <=> (S)-Hydroxyhexanoyl-CoA. (S)-Hydroxyhexanoyl-CoA <=> trans-Hex-2-enoyl-CoA + H2O (R04749, EC 4.2.1.17). Catalysed by enoyl-CoA hydratase: RLCC275e_23770; 3-hydroxyacyl-CoA dehydrogenase / enoyl-CoA hydratase / 3-hydroxybutyryl-CoA epimerase: RLCC275e_01080.
23. (S)-Hydroxyhexanoyl-CoA <=> 3-Oxohexanoyl-CoA. (S)-Hydroxyhexanoyl-CoA + NAD+ <=> 3-Oxohexanoyl-CoA + NADH + H+ (R04748, EC 1.1.1.35). Catalysed by 3-hydroxyacyl-CoA dehydrogenase / enoyl-CoA hydratase / 3-hydroxybutyryl-CoA epimerase: RLCC275e_01080.
24. 3-Oxohexanoyl-CoA <=> Butanoyl-CoA + Acetyl-CoA. Acetyl-CoA + Butanoyl-CoA <=> CoA + 3-Oxohexanoyl-CoA (R01177, EC 2.3.1.9). Catalysed by acetyl-CoA C-acetyltransferase: RLCC275e_01070, RLCC275e_21330, RLCC275e_25115, RLCC275e_32205.
25. Butanoyl-CoA <=> Crotonoyl-CoA. Butanoyl-CoA + FAD <=> FADH2 + Crotonoyl-CoA (R01175, EC 1.3.8.1, 1.3.8.7). Catalysed by butyryl-CoA dehydrogenase: RLCC275e_32210; acyl-CoA dehydrogenase: RLCC275e_21195, RLCC275e_32495.
26. Crotonoyl-CoA <=> (S)-3-Hydroxybutanoyl-CoA. (S)-3-Hydroxybutanoyl-CoA <=> Crotonoyl-CoA + H2O (R03026, EC 4.2.1.17). Catalysed by enoyl-CoA hydratase: RLCC275e_23770; 3-hydroxyacyl-CoA dehydrogenase / enoyl-CoA hydratase / 3-hydroxybutyryl-CoA epimerase: RLCC275e_01080.
27. (S)-3-Hydroxybutanoyl-CoA <=> Acetoacetyl-CoA. (S)-3-Hydroxybutanoyl-CoA + NAD+ <=> Acetoacetyl-CoA + NADH + H+ (R01975, EC 1.1.1.35). Catalysed by 3-hydroxyacyl-CoA dehydrogenase / enoyl-CoA hydratase / 3-hydroxybutyryl-CoA epimerase: RLCC275e_01080.
28. Acetoacetyl-CoA <=> Acetyl-CoA. 2 Acetyl-CoA <=> CoA + Acetoacetyl-CoA (R00238, EC 2.3.1.9). Catalysed by acetyl-CoA C-acetyltransferase: RLCC275e_01070, RLCC275e_21330, RLCC275e_25115, RLCC275e_32205.

[Further reactions]
- Hexadecanoic acid => Palmitoyl-CoA. ATP + Hexadecanoic acid + CoA <=> AMP + Palmitoyl-CoA + Diphosphate (R01280, EC 6.2.1.3). Catalysed by long-chain-fatty-acid---CoA ligase: RLCC275e_00625.
- Hexadecanoyl-[acp] => 3-Oxostearoyl-[acp]. Hexadecanoyl-[acp] + Malonyl-[acyl-carrier protein] <=> 3-Oxostearoyl-[acp] + Acyl-carrier protein + CO2 (R07762, EC 2.3.1.179, 2.3.1.41). Catalysed by 3-oxoacyl-[acyl-carrier-protein] synthase I: fabB; 3-oxoacyl-[acyl-carrier-protein] synthase II: fabF, RLCC275e_12020, RLCC275e_12025.
- 3-Oxostearoyl-[acp] => (3R)-3-Hydroxyoctadecanoyl-[acyl-carrier protein]. 3-Oxostearoyl-[acp] + NADPH + H+ <=> (3R)-3-Hydroxyoctadecanoyl-[acyl-carrier protein] + NADP+ (R07763, EC 1.1.1.100). Catalysed by 3-oxoacyl-[acyl-carrier protein] reductase: RLCC275e_04000, RLCC275e_05525, fabG, RLCC275e_17300, RLCC275e_18200, RLCC275e_20175, RLCC275e_26230, RLCC275e_29160, RLCC275e_31100, RLCC275e_34205.
- (3R)-3-Hydroxyoctadecanoyl-[acyl-carrier protein] => (2E)-Octadecenoyl-[acp]. (3R)-3-Hydroxyoctadecanoyl-[acyl-carrier protein] <=> (2E)-Octadecenoyl-[acp] + H2O (R07764, EC 2.3.1.-, 4.2.1.-). Catalysed by 3-hydroxyacyl-[acyl-carrier-protein] dehydratase: fabZ, RLCC275e_12030.
- (2E)-Octadecenoyl-[acp] => Octadecanoyl-[acyl-carrier protein]. (2E)-Octadecenoyl-[acp] + NADH + H+ <=> Octadecanoyl-[acyl-carrier protein] + NAD+ (R07765, EC 1.3.1.9). Catalysed by enoyl-[acyl-carrier protein] reductase I: fabI.

[Modules complete in this genome]
- beta-Oxidation, acyl-CoA synthesis (M00086)
- Fatty acid biosynthesis, initiation (M00082)
- Fatty acid biosynthesis, elongation (M00083)
